Organism: Saccharomyces cerevisiae S288C
Source: YMDB

Reactions of these enzymes among the pathway's metabolites:
1. PA(12:0/14:1(9Z)) + Hydrogen Ion + Cytidine triphosphate => Pyrophosphate + CDP-DG(12:0/14:1(9Z)); enzyme: Phosphatidate cytidylyltransferase (CDS1), Phosphatidate cytidylyltransferase, mitochondrial (TAM41)
2. CDP-DG(12:0/14:1(9Z)) + Glycerol 3-phosphate => PGP(16:0/16:0) + Hydrogen Ion + Cytidine monophosphate; enzyme: CDP-diacylglycerol--glycerol-3-phosphate 3-phosphatidyltransferase (PGS1)
3. PGP(16:0/16:0) + water => phosphate + PG(16:0/16:0); enzyme: Phosphatidylglycerophosphatase GEP4, mitochondrial (GEP4)
4. PG(16:0/16:0) + CDP-DG(16:1(9Z)/26:1(11Z)) => Cytidine monophosphate + Hydrogen Ion + CL(12:0/14:1(9Z)/16:1(9Z)/26:1(11Z)); enzyme: Cardiolipin synthase (CRD1)
5. CL(12:0/14:1(9Z)/16:1(9Z)/26:1(11Z)) => 1-MLCL(0:0/12:0/14:1(9Z)/16:1(9Z)); enzyme: Cld1p (N1P9W4)
6. 2-MLCL(12:0/14:1(9Z)/16:1(9Z)/0:0) => CL(12:0/14:1(9Z)/16:1(9Z)/26:1(11Z)); enzyme: Taz1p (N1NWI7)

Proteins:
Probable 1-acyl-sn-glycerol-3-phosphate acyltransferase (SLC1, YDL052C, P33333); Glycerol-3-phosphate O-acyltransferase 1 (GPT1, YBL011W, P32784); Glycerol-3-phosphate O-acyltransferase 2 (GPT2, YKR067W, P36148); Lysophospholipid acyltransferase (ALE1, YOR175C, Q08548); CDP-diacylglycerol--glycerol-3-phosphate 3-phosphatidyltransferase (PGS1, YCL004W, P25578); Phosphatidate cytidylyltransferase (CDS1, YBR029C, P38221); Cardiolipin synthase (CRD1, YDL142C, Q07560); Lipase 5 (TGL5, YOR081C, Q12043); Lipase 4 (TGL4, YKR089C, P36165); Phosphatidylglycerophosphatase GEP4, mitochondrial (GEP4, YHR100C, P38812); Taz1p (N1NWI7); Cld1p (N1P9W4); Mitochondrial distribution and morphology protein 35 (MDM35, YKL053C-A, O60200); Mitochondrial distribution and morphology protein 10 (MDM10, YAL010C, P18409); Maintenance of mitochondrial morphology protein 1 (MMM1, YLL006W, P41800); Mitochondrial distribution and morphology protein 34 (MDM34, YGL219C, P53083); Phosphatidate cytidylyltransferase, mitochondrial (TAM41, YGR046W, P53230); Protein UPS1, mitochondrial (UPS1, YLR193C, Q05776); Lysophosphatidic acid:oleoyl-CoA acyltransferase 1 (LOA1, YPR139C, Q06508); Mitochondrial distribution and morphology protein 12 (MDM12, YOL009C, Q92328)

Metabolites:
Coenzyme A; Glycerol 3-phosphate; Pyrophosphate; LPA(16:0/0:0); Cytidine triphosphate; Palmityl-CoA; Dihydroxyacetone phosphate; Cytidine monophosphate; NADPH; NADP; hexadec-2-enoyl-CoA; palmitoyl-CoA; hydron; water; phosphate; PA(16:0/16:1(9Z)); CL(12:0/14:1(9Z)/16:1(9Z)/26:1(11Z)); 1-MLCL(0:0/12:0/14:1(9Z)/16:1(9Z)); 2-MLCL(12:0/14:1(9Z)/16:1(9Z)/0:0); CDP-DG(12:0/14:1(9Z)); CDP-DG(16:1(9Z)/26:1(11Z)); PA(12:0/14:1(9Z)); PGP(16:0/16:0); PG(16:0/16:0); Glycerone phosphate

Pathway: Cardiolipin Biosynthesis CL(12:0/14:1(9Z)/16:1(9Z)/26:1(11Z)) (PW006690)